Glutathione metabolism in Xylella fastidiosa 9a5c
Subsystem of KBase model GCF_000006725.1, a genome-scale metabolic model of Xylella fastidiosa 9a5c. It holds 5 reactions and 8 genes.
The model file names no subsystems; reactions are grouped by the subsystem or pathway that their identifiers have in BiGG, VMH, KEGG or MetaCyc, so a group may be only a fragment of its pathway.

1. gamma-L-Glutamyl-L-cysteine:glycine ligase (ADP-forming) (rxn00351_c0), EC 6.3.2.3
   ATP + Glycine + gamma-Glutamylcysteine → ADP + Phosphate + GSH + H+  (cytosol)
   Genes: XF_RS08485

2. Glutathione:hydrogen-peroxide oxidoreductase (rxn00205_c0), EC 1.11.1.9
   H2O2 + 2 GSH → 2 H2O + Oxidized glutathione  (cytosol)
   Genes: XF_RS08175 and XF_RS06810

3. glutathione gamma-glutamylaminopeptidase (rxn00350_c0), EC 2.3.2.2, 3.4.19.13
   H2O + GSH ⇌ L-Glutamate + Cys-Gly  (cytosol)
   Genes: XF_RS04215

4. L-Glutamate:L-cysteine gamma-ligase (ADP-forming) (rxn00646_c0), EC 6.3.2.2
   ATP + L-Glutamate + L-Cysteine → ADP + Phosphate + H+ + gamma-Glutamylcysteine  (cytosol)
   Genes: XF_RS06020

5. L-cysteinylglycine dipeptidase (rxn00650_c0), EC 3.4.11.1, 3.4.11.2, 3.4.11.23
   H2O + Cys-Gly ⇌ Glycine + L-Cysteine  (cytosol)
   Genes: XF_RS00465 or XF_RS00565 or XF_RS01185